EMBL GEMs Rhizobium rhizosphaerae MH17: Carbohydrates and related molecules
Organism: Rhizobium rhizosphaerae MH17
11 reactions and 7 genes.
The model file names no subsystems; reactions are grouped by the subsystem or pathway that their identifiers have in BiGG, VMH, KEGG or MetaCyc, so a group may be only a fragment of its pathway.

1. Aldehyde dehydrogenase  propanal  NAD (ALDD3)
   H2O + NAD+ + Propanal → 2 H+ + NADH + Propionate (n-C3:0)  (cytosol)
   Genes: WP_075636835.1

2. Aldehyde dehydrogenase  aminoacetaldehyde  NAD (ALDD31_1)
   H2O + NAD+ + Aminoacetaldehyde → Glycine + H+ + NADH  (cytosol)
   Genes: WP_075636835.1

3. Aldehyde dehydrogenase  hexanal  NAD (ALDD6), EC 1.2.1.3, 1.2.1.36, 1.2.1.48
   H2O + NAD+ + Hexanal → 2 H+ + Hexanoate (n-C6:0) + NADH  (cytosol)
   Genes: WP_075636835.1

4. FORAMD, EC 3.5.1.49
   H2O + Formamide → Formate + Ammonium  (cytosol)
   Genes: WP_075632974.1

5. Galactarate dehydratase (GALCTD_1), EC 4.2.1.42
   D Galactarate → H2O + 5 Dehydro 4 deoxy D glucarate  (cytosol)
   Genes: WP_075637018.1

6. 5 dehydro 4 deoxyglucarate aldolase (GLCRAL_1), EC 4.1.2.20
   5 Dehydro 4 deoxy D glucarate → Pyruvate + 2 Hydroxy 3 oxopropanoate  (cytosol)

7. 2 hydroxy 3 oxopropionate reductase  NAD (HOXPRx), EC 1.1.1, 1.1.1.60
   (R)-Glycerate + NAD+ ⇌ H+ + NADH + 2 Hydroxy 3 oxopropanoate  (cytosol)
   Genes: WP_075633729.1

8. Alpha N arabinofuranosidase (LAAF)
   3 H2O + Alpha L Arabinan → 3 L-Arabinose  (extracellular space)
   Genes: WP_075633322.1

9. Methyl cis aconitase (MCA)
   2-Methylcitrate ⇌ Methylisocitrate  (cytosol)

10. Maltodextrin glucosidase  dextrin (MLTG6)
   2 H2O + Dextrin → 2 D-Glucose  (cytosol)
   Genes: WP_075635154.1

11. Tartrate decarboxylase (TARTDC), EC 4.1.1.73
   H+ + L-tartrate → CO2 + (R)-Glycerate  (cytosol)
   Genes: WP_075636906.1